# Cardiolipin Biosynthesis CL(18:1(9Z)/18:2(9Z,12Z)/18:0/20:3(11Z,14Z,17Z)) (SMP0214818)

Organism: Homo sapiens
Category: Metabolic

## Summary
Cardiolipin (CL) is an important component of the inner mitochondrial membrane where it constitutes about 20% of the total lipid composition. It is essential for the optimal function of numerous enzymes that are involved in mitochondrial energy metabolism (Wikipedia). Cardiolipin biosynthesis occurs mainly in the mitochondria, but there also exists an alternative synthesis route for CDP-diacylglycerol that takes place in the endoplasmic reticulum. This second route may supplement this pathway. All membrane-localized enzymes are coloured dark green in the image. First, dihydroxyacetone phosphate (or glycerone phosphate) from glycolysis is used by the cytosolic enzyme glycerol-3-phosphate dehydrogenase [NAD(+)] to synthesize sn-glycerol 3-phosphate. Second, the mitochondrial outer membrane enzyme glycerol-3-phosphate acyltransferase esterifies an acyl-group to the sn-1 position of sn-glycerol 3-phosphate to form 1-acyl-sn-glycerol 3-phosphate (lysophosphatidic acid or LPA). Third, the enzyme 1-acyl-sn-glycerol-3-phosphate acyltransferase converts LPA into phosphatidic acid (PA or 1,2-diacyl-sn-glycerol 3-phosphate) by esterifying an acyl-group to the sn-2 position of the glycerol backbone. PA is then transferred to the inner mitochondrial membrane to continue cardiolipin synthesis. Fourth, magnesium-dependent phosphatidate cytidylyltransferase catalyzes the conversion of PA into CDP-diacylglycerol. Fifth, CDP-diacylglycerol--glycerol-3-phosphate 3-phosphatidyltransferase synthesizes phosphatidylglycerophosphate (PGP). Sixth, phosphatidylglycerophosphatase and protein-tyrosine phosphatase dephosphorylates PGP to form phosphatidylglycerol (PG). Last, cardiolipin synthase catalyzes the synthesis of cardiolipin by transferring a phosphatidyl group from a second CDP-diacylglycerol to PG. It requires a divalent metal cation cofactor.

## Reactions among these elements
1. Dihydroxyacetone phosphate + NADH => Glycerol 3-phosphate + NAD; catalysed by Glycerol-3-phosphate dehydrogenase [NAD(+)], cytoplasmic (GPD1)
2. Oleoyl-CoA + Glycerol 3-phosphate => Coenzyme A + LysoPA(18:1(9Z)/0:0); catalysed by Glycerol-3-phosphate acyltransferase (GPAM), glycerol-3-phosphate acyltransferase
3. LysoPA(18:1(9Z)/0:0) + Linoleoyl-CoA => PA(18:1(9Z)/18:2(9Z,12Z)) + Coenzyme A; catalysed by 1-Acyl-sn-glycerol-3-phosphate acyltransferase epsilon (AGPAT5)
4. Cytidine triphosphate + PA(18:1(9Z)/18:2(9Z,12Z)) => Pyrophosphate + CDP-DG(18:1(9Z)/18:2(9Z,12Z)); catalysed by Phosphatidate cytidylyltransferase 2 (CDS2)
5. CDP-DG(18:1(9Z)/18:2(9Z,12Z)) + Glycerol 3-phosphate => PGP(18:1(9Z)/18:2(9Z,12Z)) + Cytidine monophosphate; catalysed by CDP-diacylglycerol--glycerol-3-phosphate 3-phosphatidyltransferase, mitochondrial (PGS1)

## Proteins
Glycerol-3-phosphate dehydrogenase [NAD(+)], cytoplasmic (GPD1, P21695); 1-Acyl-sn-glycerol-3-phosphate acyltransferase epsilon (AGPAT5, Q9NUQ2); Phosphatidate cytidylyltransferase 2 (CDS2, O95674); CDP-diacylglycerol--glycerol-3-phosphate 3-phosphatidyltransferase, mitochondrial (PGS1, Q32NB8); Phosphatidylglycerophosphatase and protein-tyrosine phosphatase 1 (PTPMT1, Q8WUK0); Cardiolipin synthase (CRLS1, Q9UJA2); Glycerol-3-phosphate acyltransferase

## Genes in the diagram
GPAM

## Metabolites
CDP-DG(18:1(9Z)/18:2(9Z,12Z)); Coenzyme A; Cytidine monophosphate; Cytidine triphosphate; Dihydroxyacetone phosphate; Glycerol 3-phosphate; Hydrogen Ion; Linoleoyl-CoA; LysoPA(18:1(9Z)/0:0); NAD; NADH; Oleoyl-CoA; PA(18:1(9Z)/18:2(9Z,12Z)); PG(16:0/16:0); PGP(18:1(9Z)/18:2(9Z,12Z)); Phosphate; Pyrophosphate; Water

## References
PMID 16678169, PMID 21173190, PMID 22409430, PMID 18238778, PMID 16460752, PMID 24549054, PMID 7772607, PMID 14702039, PMID 17974005